One subsystem of gapseq_com (YunliEricHsieh/IMIC), a genome-scale metabolic model of an organism or community that the file does not name: 5240 reactions and 2820 genes (part 14 of 25).
The model file names no subsystems; reactions are grouped by the subsystem or pathway that their identifiers have in BiGG, VMH, KEGG or MetaCyc, so a group may be only a fragment of its pathway.

reaction | equation | compartment | EC | gene rule | PMID
MNXR100261_c14_r | MNXM37 [cytosol_14] + MNXM27 [cytosol_14] → Na+-e0 [extracellular space] + L-Glutamine-e0 [extracellular space] | several | - | HLV39_RS00110 or HLV39_RS02910 or HLV39_RS06845 or HLV39_RS08535 or HLV39_RS09830 or HLV39_RS09880 or HLV39_RS10055 or HLV39_RS10060 or HLV39_RS10155 or HLV39_RS10170 or HLV39_RS10190 or HLV39_RS10345 or HLV39_RS10255 or HLV39_RS12705 or HLV39_RS12825 or HLV39_RS08605 | -
MNXR152868_c14 | Acetate-e0 [extracellular space] + Na+-e0 [extracellular space] → MNXM26 [cytosol_14] + MNXM27 [cytosol_14] | several | - | HLV39_RS10630 or HLV39_RS12730 | -
MNXR152868_c14_r | MNXM26 [cytosol_14] + MNXM27 [cytosol_14] → Acetate-e0 [extracellular space] + Na+-e0 [extracellular space] | several | - | HLV39_RS03150 | -
MNXR95429_c10 | H+-e0 [extracellular space] + Acetate-e0 [extracellular space] → MNXM1 [cytosol_10] + MNXM26 [cytosol_10] | several | - | HLX51_04190 or HLX51_05125 or HLX51_07415 or HLX51_12400 | -
rxn90055_c10 | 4 Na+-e0 [extracellular space] + MNXM1 [cytosol_10] + MNXM9 [cytosol_10] + MNXM40333 [cytosol_10] → H2O [cytosol_10] + MNXM3 [cytosol_10] + 4 MNXM27 [cytosol_10] | several | - | - | -
MNXR101802_c10 | H2O [cytosol_10] + MNXM3 [cytosol_10] + MNXM27 [cytosol_10] → Na+-e0 [extracellular space] + MNXM1 [cytosol_10] + MNXM9 [cytosol_10] + MNXM40333 [cytosol_10] | several | - | HLX51_05870 | -
rxn90057_c10 | 4 MNXM1 [cytosol_10] + 2 MNXM169 [cytosol_10] → 2 H+-e0 [extracellular space] + MNXM1108018 [cytosol_10] + 2 MNXM178 [cytosol_10] | several | - | - | -
MNXR100495_c10 | MNXM1108018 [cytosol_10] → H2-e0 [extracellular space] | several | - | - | -
MNXR100495_c5_r | H2-e0 [extracellular space] → MNXM1108018 [cytosol_5] | several | - | HLX47_RS03970 or HLX47_RS03575 or HLX47_RS10045 | -
MNXR100495_c5 | MNXM1108018 [cytosol_5] → H2-e0 [extracellular space] | several | - | HLX47_RS04990 or HLX47_RS05395 or HLX47_RS08990 | -
MNXR100495_c12_r | H2-e0 [extracellular space] → MNXM1108018 [cytosol_12] | several | - | - | -
MNXR100753_c12 | 2 MNXM1 [cytosol_12] + MNXM1108018 [cytosol_12] + MNXM232 [cytosol_12] → 2 H+-e0 [extracellular space] + MNXM191 [cytosol_12] | several | - | - | -
MNXR97031_c12 | 2 MNXM1 [cytosol_12] + 0.5 MNXM735438 [cytosol_12] + MNXM191 [cytosol_12] → 2 H+-e0 [extracellular space] + H2O [cytosol_12] + MNXM232 [cytosol_12] | several | - | - | -
MNXR138863_c14 | H+-e0 [extracellular space] + Thiamin-e0 [extracellular space] → MNXM1 [cytosol_14] + MNXM730135 [cytosol_14] | several | - | HLV39_RS00420 or HLV39_RS00495 or HLV39_RS05430 or HLV39_RS08530 or HLV39_RS12500 or HLV39_RS13475 or HLV39_RS13930 | -
MNXR178938_c14 | H+-e0 [extracellular space] + Maltose-e0 [extracellular space] → MNXM1 [cytosol_14] + MNXM1106000 [cytosol_14] | several | - | HLV39_RS00420 or HLV39_RS00495 or HLV39_RS05430 or HLV39_RS08530 or HLV39_RS12500 or HLV39_RS13475 or HLV39_RS13930 | -
MNXR100260_c14 | H+-e0 [extracellular space] + L-Glutamine-e0 [extracellular space] → MNXM1 [cytosol_14] + MNXM37 [cytosol_14] | several | - | HLV39_RS00420 or HLV39_RS00495 or HLV39_RS05430 or HLV39_RS08530 or HLV39_RS12500 or HLV39_RS13475 or HLV39_RS13930 | -
MNXR100262_c14 | H+-e0 [extracellular space] + MNXM37 [cytosol_14] → L-Glutamine-e0 [extracellular space] + MNXM1 [cytosol_14] | several | - | HLV39_RS04695 | -
MNXR100258_c10 | L-Glutamine-e0 [extracellular space] + H2O [cytosol_10] + MNXM3 [cytosol_10] → MNXM1 [cytosol_10] + MNXM9 [cytosol_10] + MNXM40333 [cytosol_10] + MNXM37 [cytosol_10] | several | - | HLX51_09185 | -
rxn90076_c10 | MNXM166689 [extracellular space] + MNXM1 [cytosol_10] + MNXM10 [cytosol_10] → MNXM18754 [extracellular space] + MNXM8 [cytosol_10] | several | - | - | -
rxn90076_c10_r | MNXM18754 [extracellular space] + MNXM8 [cytosol_10] → MNXM166689 [extracellular space] + MNXM1 [cytosol_10] + MNXM10 [cytosol_10] | several | - | - | -
rxn90076_c5 | MNXM166689 [extracellular space] + MNXM1 [cytosol_5] + MNXM10 [cytosol_5] → MNXM18754 [extracellular space] + MNXM8 [cytosol_5] | several | - | - | -
rxn90076_c5_r | MNXM18754 [extracellular space] + MNXM8 [cytosol_5] → MNXM166689 [extracellular space] + MNXM1 [cytosol_5] + MNXM10 [cytosol_5] | several | - | - | -
MNXR104805_c5 | 2 H+-e0 [extracellular space] + MNXM10 [cytosol_5] + MNXM5 [cytosol_5] → 2 MNXM1 [cytosol_5] + MNXM8 [cytosol_5] + MNXM738702 [cytosol_5] | several | - | HLX47_RS06925 | -
MNXR101681_c5 | Mn2+-e0 [extracellular space] + 2 MNXM1 [cytosol_5] → 2 H+-e0 [extracellular space] + MNXM2255 [cytosol_5] | several | - | HLX47_RS01530 or HLX47_RS04670 or HLX47_RS06120 or HLX47_RS06145 or HLX47_RS09295 or HLX47_RS11690 | -
MNXR153616_c14 | H+-e0 [extracellular space] + D-Fructose-e0 [extracellular space] → MNXM1 [cytosol_14] + MNXM729613 [cytosol_14] | several | - | HLV39_RS00420 or HLV39_RS00495 or HLV39_RS05430 or HLV39_RS08530 or HLV39_RS12500 or HLV39_RS13475 or HLV39_RS13930 | -
MNXR151242_c14 | H+-e0 [extracellular space] + L-Cysteine-e0 [extracellular space] → MNXM1 [cytosol_14] + MNXM738068 [cytosol_14] | several | - | HLV39_RS00420 or HLV39_RS00495 or HLV39_RS01365 or HLV39_RS05430 or HLV39_RS06605 or HLV39_RS08530 or HLV39_RS12500 or HLV39_RS13475 or HLV39_RS13930 or HLV39_RS14040 | -
MNXR97026_c14 | MNXM3 [cytosol_14] + H2O [cytosol_14] + MNXM738068 [cytosol_14] → L-Cysteine-e0 [extracellular space] + MNXM1 [cytosol_14] + MNXM40333 [cytosol_14] + MNXM9 [cytosol_14] | several | - | HLV39_RS03150 | -
MNXR151386_c10 | L-Cysteine-e0 [extracellular space] + H2O [cytosol_10] + MNXM3 [cytosol_10] → MNXM1 [cytosol_10] + MNXM9 [cytosol_10] + MNXM40333 [cytosol_10] + MNXM738068 [cytosol_10] | several | - | HLX51_03375 or HLX51_03980 or HLX51_06325 or HLX51_08350 or HLX51_08415 or HLX51_09190 or HLX51_11220 | -
MNXR96106_c10_r | MNXM1 [cytosol_10] + MNXM1108206 [cytosol_10] → H+-e0 [extracellular space] + L-Aspartate-e0 [extracellular space] | several | - | HLX51_03375 or HLX51_03980 or HLX51_06325 or HLX51_08350 or HLX51_08415 or HLX51_09190 or HLX51_11220 or HLX51_13975 | -
MNXR96103_c10 | L-Aspartate-e0 [extracellular space] + H2O [cytosol_10] + MNXM3 [cytosol_10] → MNXM1 [cytosol_10] + MNXM9 [cytosol_10] + MNXM40333 [cytosol_10] + MNXM1108206 [cytosol_10] | several | - | HLX51_04190 or HLX51_08390 | -
MNXR191136_c10_r | MNXM1 [cytosol_10] + MNXM1106761 [cytosol_10] → H+-e0 [extracellular space] + L-Leucine-e0 [extracellular space] | several | - | HLX51_09185 or HLX51_13925 | -
MNXR191134_c6 | L-Leucine-e0 [extracellular space] + H2O [cytosol_6] + MNXM3 [cytosol_6] → MNXM1 [cytosol_6] + MNXM9 [cytosol_6] + MNXM40333 [cytosol_6] + MNXM1106761 [cytosol_6] | several | - | HLX48_RS04540 or HLX48_RS05815 | -
MNXR191134_c14 | L-Leucine-e0 [extracellular space] + MNXM3 [cytosol_14] + H2O [cytosol_14] → MNXM1 [cytosol_14] + MNXM40333 [cytosol_14] + MNXM9 [cytosol_14] + MNXM1106761 [cytosol_14] | several | - | HLV39_RS12495 | -
MNXR191138_c10 | L-Leucine-e0 [extracellular space] + Na+-e0 [extracellular space] → MNXM1106761 [cytosol_10] + MNXM27 [cytosol_10] | several | - | HLX51_03375 or HLX51_03980 or HLX51_06325 or HLX51_08350 or HLX51_08415 or HLX51_09190 or HLX51_11220 | -
MNXR191142_c10 | H+-e0 [extracellular space] + MNXM1106761 [cytosol_10] → L-Leucine-e0 [extracellular space] + MNXM1 [cytosol_10] | several | - | HLX51_04555 | -
MNXR191136_c10 | H+-e0 [extracellular space] + L-Leucine-e0 [extracellular space] → MNXM1 [cytosol_10] + MNXM1106761 [cytosol_10] | several | - | HLX51_03375 or HLX51_03980 or HLX51_06325 or HLX51_08350 or HLX51_08415 or HLX51_09190 or HLX51_11220 | -
MNXR191138_c10_r | MNXM1106761 [cytosol_10] + MNXM27 [cytosol_10] → L-Leucine-e0 [extracellular space] + Na+-e0 [extracellular space] | several | - | HLX51_04190 | -
MNXR191138_c5 | L-Leucine-e0 [extracellular space] + Na+-e0 [extracellular space] → MNXM1106761 [cytosol_5] + MNXM27 [cytosol_5] | several | - | HLX47_RS04270 or HLX47_RS03575 or HLX47_RS06260 or HLX47_RS07955 or HLX47_RS10960 | -
MNXR191142_c5 | H+-e0 [extracellular space] + MNXM1106761 [cytosol_5] → L-Leucine-e0 [extracellular space] + MNXM1 [cytosol_5] | several | - | HLX47_RS08105 | -
MNXR191136_c5 | H+-e0 [extracellular space] + L-Leucine-e0 [extracellular space] → MNXM1 [cytosol_5] + MNXM1106761 [cytosol_5] | several | - | HLX47_RS04270 or HLX47_RS03575 or HLX47_RS07955 or HLX47_RS10960 | -
MNXR191138_c5_r | MNXM1106761 [cytosol_5] + MNXM27 [cytosol_5] → L-Leucine-e0 [extracellular space] + Na+-e0 [extracellular space] | several | - | HLX47_RS06920 or HLX47_RS12335 | -
MNXR191138_c1 | L-Leucine-e0 [extracellular space] + Na+-e0 [extracellular space] → MNXM1106761 [cytosol_1] + MNXM27 [cytosol_1] | several | - | HLX43_00555 or HLX43_01085 or HLX43_13210 | -
MNXR191142_c1 | H+-e0 [extracellular space] + MNXM1106761 [cytosol_1] → L-Leucine-e0 [extracellular space] + MNXM1 [cytosol_1] | several | - | HLX43_08785 or HLX43_15960 | -
MNXR191136_c1 | H+-e0 [extracellular space] + L-Leucine-e0 [extracellular space] → MNXM1 [cytosol_1] + MNXM1106761 [cytosol_1] | several | - | HLX43_01070 or HLX43_01085 or HLX43_12315 or HLX43_13395 or HLX43_14875 or HLX43_15630 | -
MNXR191138_c1_r | MNXM1106761 [cytosol_1] + MNXM27 [cytosol_1] → L-Leucine-e0 [extracellular space] + Na+-e0 [extracellular space] | several | - | HLX43_03580 or HLX43_05125 or HLX43_07665 or HLX43_09250 or HLX43_10595 or HLX43_15105 or HLX43_05360 | -
MNXR100351_c14 | Na+-e0 [extracellular space] + Glycine-e0 [extracellular space] → MNXM29 [cytosol_14] + MNXM27 [cytosol_14] | several | - | (HLV39_RS04230 or HLV39_RS05650 or HLV39_RS10110 or HLV39_RS09930 or HLV39_RS09985 or HLV39_RS10090 or HLV39_RS10300 or HLV39_RS11605 or HLV39_RS12770 or HLV39_RS12785) and HLV39_RS09560 | -
MNXR100285_c14_r | MNXM741173 [cytosol_14] + MNXM27 [cytosol_14] → Na+-e0 [extracellular space] + L-Glutamate-e0 [extracellular space] | several | - | HLV39_RS00110 or HLV39_RS02910 or HLV39_RS06845 or HLV39_RS08535 or HLV39_RS09830 or HLV39_RS09880 or HLV39_RS10055 or HLV39_RS10060 or HLV39_RS10155 or HLV39_RS10170 or HLV39_RS10190 or HLV39_RS10345 or HLV39_RS10255 or HLV39_RS12705 or HLV39_RS12825 or HLV39_RS08605 | -
MNXR101907_c14 | Na+-e0 [extracellular space] + MNXM95 [cytosol_14] → K+-e0 [extracellular space] + MNXM27 [cytosol_14] | several | - | HLV39_RS06285 or HLV39_RS10495 | -
MNXR100351_c14_r | MNXM29 [cytosol_14] + MNXM27 [cytosol_14] → Na+-e0 [extracellular space] + Glycine-e0 [extracellular space] | several | - | - | -
MNXR104467_c14 | 2 Na+-e0 [extracellular space] + Sulfate-e0 [extracellular space] → MNXM58 [cytosol_14] + 2 MNXM27 [cytosol_14] | several | - | HLV39_RS05725 or HLV39_RS08595 | -
MNXR104467_c14_r | MNXM58 [cytosol_14] + 2 MNXM27 [cytosol_14] → 2 Na+-e0 [extracellular space] + Sulfate-e0 [extracellular space] | several | - | HLV39_RS12780 | -
MNXR102849_c10 | 2 Na+-e0 [extracellular space] + Phosphate-e0 [extracellular space] → MNXM9 [cytosol_10] + 2 MNXM27 [cytosol_10] | several | - | HLX51_14395 | -
rxn90096_c10 | H+-e0 [extracellular space] + MNXM1107904 [cytosol_10] + MNXM27 [cytosol_10] → Na+-e0 [extracellular space] + MNXM13 [cytosol_10] + MNXM1106156 [cytosol_10] | several | - | - | -
MNXR95692_c10 | L-Alanine-e0 [extracellular space] + Na+-e0 [extracellular space] → MNXM1105732 [cytosol_10] + MNXM27 [cytosol_10] | several | - | HLX51_03785 or HLX51_09455 or HLX51_13925 or HLX51_14810 | -
MNXR95692_c10_r | MNXM1105732 [cytosol_10] + MNXM27 [cytosol_10] → L-Alanine-e0 [extracellular space] + Na+-e0 [extracellular space] | several | - | HLX51_03375 or HLX51_03980 or HLX51_06325 or HLX51_08350 or HLX51_08415 or HLX51_09190 or HLX51_11220 | -
MNXR151244_c10 | H+-e0 [extracellular space] + L-Alanine-e0 [extracellular space] → MNXM1 [cytosol_10] + MNXM1105732 [cytosol_10] | several | - | HLX51_13735 | -
MNXR151244_c10_r | MNXM1 [cytosol_10] + MNXM1105732 [cytosol_10] → H+-e0 [extracellular space] + L-Alanine-e0 [extracellular space] | several | - | HLX51_06890 | -
MNXR95703_c10 | L-Alanine-e0 [extracellular space] + H2O [cytosol_10] + MNXM3 [cytosol_10] → MNXM1 [cytosol_10] + MNXM9 [cytosol_10] + MNXM40333 [cytosol_10] + MNXM1105732 [cytosol_10] | several | - | - | -
MNXR100822_c10_r | MNXM1 [cytosol_10] + MNXM728337 [cytosol_10] → H+-e0 [extracellular space] + L-Isoleucine-e0 [extracellular space] | several | - | HLX51_02650 | -
MNXR102225_c14 | H+-e0 [extracellular space] + MNXM741175 [cytosol_14] → Ornithine-e0 [extracellular space] + MNXM1 [cytosol_14] | several | - | HLV39_RS00420 or HLV39_RS00495 or HLV39_RS05430 or HLV39_RS08530 or HLV39_RS12500 or HLV39_RS13475 or HLV39_RS13930 | -
MNXR102222_c10 | Ornithine-e0 [extracellular space] + H2O [cytosol_10] + MNXM3 [cytosol_10] → MNXM1 [cytosol_10] + MNXM9 [cytosol_10] + MNXM40333 [cytosol_10] + MNXM741175 [cytosol_10] | several | - | HLX51_03785 | -
MNXR100300_c10_r | MNXM1 [cytosol_10] + MNXM741173 [cytosol_10] → H+-e0 [extracellular space] + L-Glutamate-e0 [extracellular space] | several | - | HLX51_11245 | -
MNXR99622_c14 | H+-e0 [extracellular space] + MNXM39 [cytosol_14] → MNXM39 [extracellular space] + MNXM1 [cytosol_14] | several | - | HLV39_RS01885 | -
MNXR101994_c14 | H+-e0 [extracellular space] + MNXM732398 [cytosol_14] → MNXM732398 [extracellular space] + MNXM1 [cytosol_14] | several | - | HLV39_RS00890 | -
MNXR101991_c5 | MNXM732398 [extracellular space] + H2O [cytosol_5] + MNXM3 [cytosol_5] → MNXM1 [cytosol_5] + MNXM9 [cytosol_5] + MNXM40333 [cytosol_5] + MNXM732398 [cytosol_5] | several | - | HLX47_RS03575 or HLX47_RS07665 | -
MNXR97031_c5 | 0.5 MNXM735438 [cytosol_5] + 2 MNXM1 [cytosol_5] + MNXM191 [cytosol_5] → 2 H+-e0 [extracellular space] + H2O [cytosol_5] + MNXM232 [cytosol_5] | several | - | HLX47_RS10335 | -
MNXR136624_c14 | H+-e0 [extracellular space] + MNXM216 [extracellular space] → MNXM1 [cytosol_14] + MNXM216 [cytosol_14] | several | - | - | -
MNXR96371_c14 | H+-e0 [extracellular space] + MNXM217 [extracellular space] → MNXM1 [cytosol_14] + MNXM217 [cytosol_14] | several | - | HLV39_RS12580 | -
MNXR137050_c14 | H+-e0 [extracellular space] + MNXM1105684 [cytosol_14] → GLUM-e0 [extracellular space] + MNXM1 [cytosol_14] | several | - | HLV39_RS08680 | -
MNXR188093_c5 | GLUM-e0 [extracellular space] + MNXM73 [cytosol_5] → MNXM23 [cytosol_5] + MNXM1104065 [cytosol_5] | several | - | HLX47_RS04990 or HLX47_RS09185 | -
MNXR188093_c12 | GLUM-e0 [extracellular space] + MNXM73 [cytosol_12] → MNXM23 [cytosol_12] + MNXM1104065 [cytosol_12] | several | - | HLV32_RS00385 | -
MNXR188093_c13 | GLUM-e0 [extracellular space] + MNXM73 [cytosol_13] → MNXM23 [cytosol_13] + MNXM1104065 [cytosol_13] | several | - | HLV40_RS11630 | -
MNXR188093_c1 | GLUM-e0 [extracellular space] + MNXM73 [cytosol_1] → MNXM23 [cytosol_1] + MNXM1104065 [cytosol_1] | several | - | HLX43_04355 or HLX43_05430 | -
MNXR103385_c1_r | MNXM1 [cytosol_1] + MNXM23 [cytosol_1] → H+-e0 [extracellular space] + Pyruvate-e0 [extracellular space] | several | - | HLX43_01155 | -
MNXR137110_c14 | H+-e0 [extracellular space] + CELB-e0 [extracellular space] → MNXM1 [cytosol_14] + MNXM726888 [cytosol_14] | several | - | (HLV39_RS12915 or HLV39_RS12925) and HLV39_RS12920 | -
rxn90095_c14 | 2 H+-e0 [extracellular space] + 2 MNXM731962 [cytosol_14] + MNXM738430 [cytosol_14] → H2O [cytosol_14] + 2 MNXM731953 [cytosol_14] + MNXM739756 [cytosol_14] | several | - | - | -
MNXR183302_c14 | H2O [cytosol_14] + 4 MNXM731953 [cytosol_14] + MNXM730229 [cytosol_14] → 5 H+-e0 [extracellular space] + MNXM107 [cytosol_14] + 4 MNXM731962 [cytosol_14] | several | - | HLV39_RS11025 | -
MNXR95090_c14 | H+-e0 [extracellular space] + 5-Methylthio-D-ribose-e0 [extracellular space] → MNXM1 [cytosol_14] + MNXM729972 [cytosol_14] | several | - | - | -
MNXR153252_c14 | H+-e0 [extracellular space] + MNXM726638 [cytosol_14] → CO-e0 [extracellular space] + MNXM1 [cytosol_14] | several | - | - | -
MNXR153252_c10_r | CO-e0 [extracellular space] + MNXM1 [cytosol_10] → H+-e0 [extracellular space] + MNXM726638 [cytosol_10] | several | - | - | -
MNXR96353_c14 | H+-e0 [extracellular space] + Butyrate-e0 [extracellular space] → MNXM1 [cytosol_14] + MNXM458 [cytosol_14] | several | - | - | -
MNXR100951_c14_r | H+-e0 [extracellular space] + MNXM95 [cytosol_14] → K+-e0 [extracellular space] + MNXM1 [cytosol_14] | several | - | HLV39_RS04780 | -
MNXR100657_c10 | K+-e0 [extracellular space] + H2O [cytosol_10] + MNXM3 [cytosol_10] → MNXM1 [cytosol_10] + MNXM9 [cytosol_10] + MNXM40333 [cytosol_10] + MNXM95 [cytosol_10] | several | - | HLX51_03785 or HLX51_09445 | -
MNXR104850_c10_r | MNXM1 [cytosol_10] + MNXM142 [cytosol_10] → H+-e0 [extracellular space] + L-Threonine-e0 [extracellular space] | several | - | HLX51_03190 | -
MNXR104849_c6 | L-Threonine-e0 [extracellular space] + H2O [cytosol_6] + MNXM3 [cytosol_6] → MNXM1 [cytosol_6] + MNXM9 [cytosol_6] + MNXM40333 [cytosol_6] + MNXM142 [cytosol_6] | several | - | HLX48_RS00260 or HLX48_RS05010 | -
MNXR104849_c14 | L-Threonine-e0 [extracellular space] + MNXM3 [cytosol_14] + H2O [cytosol_14] → MNXM1 [cytosol_14] + MNXM40333 [cytosol_14] + MNXM9 [cytosol_14] + MNXM142 [cytosol_14] | several | - | HLV39_RS07010 | -
MNXR104849_c10 | L-Threonine-e0 [extracellular space] + H2O [cytosol_10] + MNXM3 [cytosol_10] → MNXM1 [cytosol_10] + MNXM9 [cytosol_10] + MNXM40333 [cytosol_10] + MNXM142 [cytosol_10] | several | - | HLX51_03045 | -
MNXR104851_c10 | H+-e0 [extracellular space] + MNXM142 [cytosol_10] → L-Threonine-e0 [extracellular space] + MNXM1 [cytosol_10] | several | - | HLX51_06890 | -
MNXR104850_c10 | H+-e0 [extracellular space] + L-Threonine-e0 [extracellular space] → MNXM1 [cytosol_10] + MNXM142 [cytosol_10] | several | - | HLX51_03375 or HLX51_03980 or HLX51_06325 or HLX51_08350 or HLX51_08415 or HLX51_09190 or HLX51_11220 | -
MNXR104842_c10_r | MNXM142 [cytosol_10] + MNXM27 [cytosol_10] → L-Threonine-e0 [extracellular space] + Na+-e0 [extracellular space] | several | - | HLX51_02775 or HLX51_06175 or HLX51_07415 | -
MNXR104842_c10 | L-Threonine-e0 [extracellular space] + Na+-e0 [extracellular space] → MNXM142 [cytosol_10] + MNXM27 [cytosol_10] | several | - | HLX51_09085 and HLX51_10895 | -
MNXR102849_c10_r | MNXM9 [cytosol_10] + 2 MNXM27 [cytosol_10] → 2 Na+-e0 [extracellular space] + Phosphate-e0 [extracellular space] | several | - | HLX51_03375 or HLX51_03980 or HLX51_06325 or HLX51_08350 or HLX51_08415 or HLX51_09190 or HLX51_11220 | -
MNXR100261_c10 | Na+-e0 [extracellular space] + L-Glutamine-e0 [extracellular space] → MNXM37 [cytosol_10] + MNXM27 [cytosol_10] | several | - | HLX51_03785 or HLX51_09455 or HLX51_09515 or HLX51_13925 | -
MNXR100261_c10_r | MNXM37 [cytosol_10] + MNXM27 [cytosol_10] → Na+-e0 [extracellular space] + L-Glutamine-e0 [extracellular space] | several | - | HLX51_03375 or HLX51_03980 or HLX51_06325 or HLX51_08350 or HLX51_08415 or HLX51_09190 or HLX51_11220 | -
MNXR103197_c10 | L-Proline-e0 [extracellular space] + Na+-e0 [extracellular space] → MNXM114 [cytosol_10] + MNXM27 [cytosol_10] | several | - | HLX51_08695 | -
MNXR103197_c10_r | MNXM114 [cytosol_10] + MNXM27 [cytosol_10] → L-Proline-e0 [extracellular space] + Na+-e0 [extracellular space] | several | - | HLX51_04190 or HLX51_09645 | -
MNXR103210_c10 | L-Proline-e0 [extracellular space] + H2O [cytosol_10] + MNXM3 [cytosol_10] → MNXM1 [cytosol_10] + MNXM9 [cytosol_10] + MNXM40333 [cytosol_10] + MNXM114 [cytosol_10] | several | - | HLX51_14300 | -
MNXR146138_c10_r | MNXM1 [cytosol_10] + MNXM114 [cytosol_10] → H+-e0 [extracellular space] + L-Proline-e0 [extracellular space] | several | - | HLX51_01155 or HLX51_12080 | -
MNXR146138_c10 | H+-e0 [extracellular space] + L-Proline-e0 [extracellular space] → MNXM1 [cytosol_10] + MNXM114 [cytosol_10] | several | - | HLX51_06890 | -
MNXR105003_c10_r | MNXM1 [cytosol_10] + MNXM76 [cytosol_10] → H+-e0 [extracellular space] + MNXM76 [extracellular space] | several | - | HLX51_02775 or HLX51_04190 or HLX51_05125 or HLX51_07415 | -
MNXR96796_c14_r | H+-e0 [extracellular space] + 2 MNXM735978 [cytosol_14] → 2 Cl--e0 [extracellular space] + MNXM1 [cytosol_14] | several | - | HLV39_RS03150 | -
MNXR96796_c12 | 2 Cl--e0 [extracellular space] + MNXM1 [cytosol_12] → H+-e0 [extracellular space] + 2 MNXM735978 [cytosol_12] | several | - | HLV32_RS02995 | -
MNXR101508_c14_r | 2 H+-e0 [extracellular space] + MNXM653 [cytosol_14] → Mg-e0 [extracellular space] + 2 MNXM1 [cytosol_14] | several | - | HLV39_RS00710 | -
MNXR101505_c14 | Mg-e0 [extracellular space] + MNXM3 [cytosol_14] + H2O [cytosol_14] → MNXM1 [cytosol_14] + MNXM40333 [cytosol_14] + MNXM9 [cytosol_14] + MNXM653 [cytosol_14] | several | - | HLV39_RS14850 | -
MNXR194507_e10_r | Mg-e0 [extracellular space] + MNXM3 [extracellular space] + MNXM9 [cytosol_10] → Phosphate-e0 [extracellular space] + MNXM3 [cytosol_10] + MNXM653 [cytosol_10] | several | - | HLX51_10330 | -
MNXR100299_c10 | L-Glutamate-e0 [extracellular space] + H2O [cytosol_10] + MNXM3 [cytosol_10] → MNXM1 [cytosol_10] + MNXM9 [cytosol_10] + MNXM40333 [cytosol_10] + MNXM741173 [cytosol_10] | several | - | HLX51_01025 or HLX51_03635 or HLX51_04955 or HLX51_04965 or HLX51_05330 or HLX51_05470 or HLX51_05810 or HLX51_05905 or HLX51_06810 or HLX51_08565 or HLX51_08570 or HLX51_08630 or HLX51_08830 or HLX51_14300 or HLX51_00310 or HLX51_02215 or HLX51_03840 or HLX51_06135 or HLX51_08655 or HLX51_08665 or HLX51_08935 | -
MNXR95953_c10_r | MNXM1 [cytosol_10] + MNXM739527 [cytosol_10] → H+-e0 [extracellular space] + L-Arginine-e0 [extracellular space] | several | - | HLX51_02775 or HLX51_04190 or HLX51_05125 or HLX51_07415 or HLX51_09125 or HLX51_09185 | -
MNXR142367_c14_r | 3 H+-e0 [extracellular space] + 2 MNXM731962 [cytosol_14] + MNXM12236 [cytosol_14] → MNXM1 [cytosol_14] + 2 MNXM731953 [cytosol_14] + MNXM89812 [cytosol_14] | several | - | HLV39_RS06980 | -
MNXR142948_c14_r | H+-e0 [extracellular space] + Deoxycholate-e0 [extracellular space] → MNXM1 [cytosol_14] + MNXM738432 [cytosol_14] | several | - | - | -
MNXR96106_c10 | H+-e0 [extracellular space] + L-Aspartate-e0 [extracellular space] → MNXM1 [cytosol_10] + MNXM1108206 [cytosol_10] | several | - | HLX51_13925 | -
MNXR146002_c10_r | MNXM1 [cytosol_10] + MNXM741664 [cytosol_10] → H+-e0 [extracellular space] + MNXM741664 [extracellular space] | several | - | HLX51_02775 or HLX51_06175 or HLX51_07415 | -
MNXR100822_c10 | H+-e0 [extracellular space] + L-Isoleucine-e0 [extracellular space] → MNXM1 [cytosol_10] + MNXM728337 [cytosol_10] | several | - | HLX51_03375 or HLX51_03980 or HLX51_06325 or HLX51_08350 or HLX51_08415 or HLX51_09190 or HLX51_11220 | -
MNXR104352_c10_r | MNXM1 [cytosol_10] + MNXM737787 [cytosol_10] → H+-e0 [extracellular space] + L-Serine-e0 [extracellular space] | several | - | HLX51_04190 or HLX51_14810 | -
MNXR100300_c10 | H+-e0 [extracellular space] + L-Glutamate-e0 [extracellular space] → MNXM1 [cytosol_10] + MNXM741173 [cytosol_10] | several | - | HLX51_03375 or HLX51_03980 or HLX51_06325 or HLX51_08350 or HLX51_08415 or HLX51_09190 or HLX51_11220 | -
MNXR102872_c10_r | 2 MNXM1 [cytosol_10] + MNXM9 [cytosol_10] → 2 H+-e0 [extracellular space] + Phosphate-e0 [extracellular space] | several | - | HLX51_09445 or HLX51_14810 | -
MNXR95953_c10 | H+-e0 [extracellular space] + L-Arginine-e0 [extracellular space] → MNXM1 [cytosol_10] + MNXM739527 [cytosol_10] | several | - | HLX51_03375 or HLX51_03980 or HLX51_06325 or HLX51_08350 or HLX51_08415 or HLX51_09190 or HLX51_11220 or HLX51_13975 or HLX51_13985 | -
MNXR103385_c10_r | MNXM1 [cytosol_10] + MNXM23 [cytosol_10] → H+-e0 [extracellular space] + Pyruvate-e0 [extracellular space] | several | - | HLX51_04955 | -
MNXR101267_c10 | H+-e0 [extracellular space] + MNXM1106164 [cytosol_10] → L-Lysine-e0 [extracellular space] + MNXM1 [cytosol_10] | several | - | HLX51_03375 or HLX51_03980 or HLX51_06325 or HLX51_08350 or HLX51_08415 or HLX51_09190 or HLX51_11220 or HLX51_13975 or HLX51_13985 | -
MNXR101265_c10 | L-Lysine-e0 [extracellular space] + H2O [cytosol_10] + MNXM3 [cytosol_10] → MNXM1 [cytosol_10] + MNXM9 [cytosol_10] + MNXM40333 [cytosol_10] + MNXM1106164 [cytosol_10] | several | - | HLX51_08695 | -
MNXR101266_c10_r | MNXM1 [cytosol_10] + MNXM1106164 [cytosol_10] → H+-e0 [extracellular space] + L-Lysine-e0 [extracellular space] | several | - | HLX51_04415 or HLX51_10635 | -
MNXR101266_c10 | H+-e0 [extracellular space] + L-Lysine-e0 [extracellular space] → MNXM1 [cytosol_10] + MNXM1106164 [cytosol_10] | several | - | HLX51_08665 or HLX51_08935 or HLX51_12740 | -
MNXR100334_c10_r | MNXM1 [cytosol_10] + MNXM222 [cytosol_10] → H+-e0 [extracellular space] + MNXM222 [extracellular space] | several | - | HLX51_01105 and (HLX51_03200 or HLX51_03985 or HLX51_11945 or HLX51_13790 or HLX51_14530) | -
MNXR146002_c10 | H+-e0 [extracellular space] + MNXM741664 [extracellular space] → MNXM1 [cytosol_10] + MNXM741664 [cytosol_10] | several | - | HLX51_03375 or HLX51_03980 or HLX51_06325 or HLX51_08350 or HLX51_08415 or HLX51_09190 or HLX51_11220 or HLX51_13975 or HLX51_13985 | -
MNXR95429_c10_r | MNXM1 [cytosol_10] + MNXM26 [cytosol_10] → H+-e0 [extracellular space] + Acetate-e0 [extracellular space] | several | - | HLX51_06885 | -
MNXR104352_c10 | H+-e0 [extracellular space] + L-Serine-e0 [extracellular space] → MNXM1 [cytosol_10] + MNXM737787 [cytosol_10] | several | - | HLX51_03375 or HLX51_03980 or HLX51_06325 or HLX51_08350 or HLX51_08415 or HLX51_09190 or HLX51_11220 or HLX51_13975 or HLX51_13985 | -
MNXR126356_c10_r | MNXM1 [cytosol_10] + MNXM461 [cytosol_10] → H+-e0 [extracellular space] + L-Arabinose-e0 [extracellular space] | several | - | HLX51_04610 | -
MNXR102872_c10 | 2 H+-e0 [extracellular space] + Phosphate-e0 [extracellular space] → 2 MNXM1 [cytosol_10] + MNXM9 [cytosol_10] | several | - | HLX51_03375 or HLX51_03980 or HLX51_06325 or HLX51_08350 or HLX51_08415 or HLX51_09190 or HLX51_11220 or HLX51_13975 or HLX51_13985 | -
MNXR192404_c10_r | MNXM1 [cytosol_10] + MNXM1107821 [cytosol_10] → H+-e0 [extracellular space] + L-Asparagine-e0 [extracellular space] | several | - | HLX51_04005 | -
MNXR192404_c10 | H+-e0 [extracellular space] + L-Asparagine-e0 [extracellular space] → MNXM1 [cytosol_10] + MNXM1107821 [cytosol_10] | several | - | HLX51_03785 or HLX51_12015 or HLX51_13395 | -
MNXR96067_c10 | H+-e0 [extracellular space] + MNXM1107821 [cytosol_10] → L-Asparagine-e0 [extracellular space] + MNXM1 [cytosol_10] | several | - | HLX51_04955 or HLX51_08570 | -
MNXR96065_c10 | L-Asparagine-e0 [extracellular space] + H2O [cytosol_10] + MNXM3 [cytosol_10] → MNXM1 [cytosol_10] + MNXM9 [cytosol_10] + MNXM40333 [cytosol_10] + MNXM1107821 [cytosol_10] | several | - | - | -
MNXR99713_c10_r | 2 MNXM1 [cytosol_10] + MNXM737340 [cytosol_10] → 2 H+-e0 [extracellular space] + Fumarate-e0 [extracellular space] | several | - | HLX51_05115 | -
MNXR103385_c10 | H+-e0 [extracellular space] + Pyruvate-e0 [extracellular space] → MNXM1 [cytosol_10] + MNXM23 [cytosol_10] | several | - | HLX51_03785 or HLX51_14810 | -
MNXR100209_c10_r | MNXM1 [cytosol_10] + MNXM341 [cytosol_10] → H+-e0 [extracellular space] + GLCN-e0 [extracellular space] | several | - | HLX51_02945 | -
MNXR100334_c10 | H+-e0 [extracellular space] + MNXM222 [extracellular space] → MNXM1 [cytosol_10] + MNXM222 [cytosol_10] | several | - | HLX51_03190 or HLX51_09645 | -
MNXR100315_c10_r | MNXM1 [cytosol_10] + MNXM289 [cytosol_10] → H+-e0 [extracellular space] + BET-e0 [extracellular space] | several | - | HLX51_02945 | -
MNXR126356_c10 | H+-e0 [extracellular space] + L-Arabinose-e0 [extracellular space] → MNXM1 [cytosol_10] + MNXM461 [cytosol_10] | several | - | HLX51_08570 | -
MNXR100368_c10_r | MNXM1 [cytosol_10] + MNXM29 [cytosol_10] → H+-e0 [extracellular space] + Glycine-e0 [extracellular space] | several | - | HLX51_11315 | -
MNXR153275_c10 | H+-e0 [extracellular space] + MNXM736618 [cytosol_10] → MNXM736618 [extracellular space] + MNXM1 [cytosol_10] | several | - | HLX51_06405 or HLX51_13925 | -
MNXR101277_c10_r | MNXM1 [cytosol_10] + MNXM731835 [cytosol_10] → H+-e0 [extracellular space] + L-Lactate-e0 [extracellular space] | several | - | HLX51_10890 | -
MNXR99713_c10 | 2 H+-e0 [extracellular space] + Fumarate-e0 [extracellular space] → 2 MNXM1 [cytosol_10] + MNXM737340 [cytosol_10] | several | - | HLX51_03190 or HLX51_03590 | -
MNXR102224_c10_r | MNXM1 [cytosol_10] + MNXM741175 [cytosol_10] → H+-e0 [extracellular space] + Ornithine-e0 [extracellular space] | several | - | HLX51_05650 | -
MNXR100209_c10 | H+-e0 [extracellular space] + GLCN-e0 [extracellular space] → MNXM1 [cytosol_10] + MNXM341 [cytosol_10] | several | - | HLX51_09455 or HLX51_13925 | -
MNXR146309_c10_r | MNXM1 [cytosol_10] + MNXM733623 [cytosol_10] → H+-e0 [extracellular space] + L-Rhamnose-e0 [extracellular space] | several | - | - | -
MNXR100238_c10 | H+-e0 [extracellular space] + D-Glucose-e0 [extracellular space] → MNXM1 [cytosol_10] + MNXM1137670 [cytosol_10] | several | - | HLX51_04955 | -
MNXR97798_c10_r | MNXM1 [cytosol_10] + MNXM694 [cytosol_10] → H+-e0 [extracellular space] + MNXM694 [extracellular space] | several | - | HLX51_14645 | -
MNXR100315_c10 | H+-e0 [extracellular space] + BET-e0 [extracellular space] → MNXM1 [cytosol_10] + MNXM289 [cytosol_10] | several | - | HLX51_01975 or HLX51_04075 or HLX51_07395 | -
MNXR104466_c10_r | 2 MNXM1 [cytosol_10] + MNXM58 [cytosol_10] → 2 H+-e0 [extracellular space] + Sulfate-e0 [extracellular space] | several | - | HLX51_00150 and HLX51_12265 | -
MNXR100368_c10 | H+-e0 [extracellular space] + Glycine-e0 [extracellular space] → MNXM1 [cytosol_10] + MNXM29 [cytosol_10] | several | - | HLX51_04415 or HLX51_10635 | -
MNXR104622_c10_r | 2 MNXM1 [cytosol_10] + MNXM25 [cytosol_10] → 2 H+-e0 [extracellular space] + Succinate-e0 [extracellular space] | several | - | HLX51_10350 | -
MNXR101491_c10 | H+-e0 [extracellular space] + MNXM738804 [cytosol_10] → L-Methionine-e0 [extracellular space] + MNXM1 [cytosol_10] | several | - | HLX51_11605 | -
MNXR146607_c10_r | MNXM1 [cytosol_10] + MNXM741553 [cytosol_10] → H+-e0 [extracellular space] + L-Tryptophan-e0 [extracellular space] | several | - | HLX51_11225 and HLX51_11230 | -
MNXR102224_c10 | H+-e0 [extracellular space] + Ornithine-e0 [extracellular space] → MNXM1 [cytosol_10] + MNXM741175 [cytosol_10] | several | - | HLX51_14400 | -
MNXR105188_c10_r | MNXM1 [cytosol_10] + MNXM199 [cytosol_10] → H+-e0 [extracellular space] + L-Valine-e0 [extracellular space] | several | - | HLX51_10975 | -
MNXR105187_c6 | L-Valine-e0 [extracellular space] + H2O [cytosol_6] + MNXM3 [cytosol_6] → MNXM1 [cytosol_6] + MNXM9 [cytosol_6] + MNXM40333 [cytosol_6] + MNXM199 [cytosol_6] | several | - | ((HLX48_RS00485 or HLX48_RS01735 or HLX48_RS02595 or HLX48_RS02985 or HLX48_RS03990 or HLX48_RS04550 or HLX48_RS05260 or HLX48_RS05710 or HLX48_RS06190 or HLX48_RS06350 or HLX48_RS06435 or HLX48_RS06440 or HLX48_RS07035 or HLX48_RS07510 or HLX48_RS07515 or HLX48_RS08045 or HLX48_RS09250 or HLX48_RS09725 or HLX48_RS10060 or HLX48_RS10055 or HLX48_RS12000 or HLX48_RS13500) and HLX48_RS00235 and HLX48_RS03895 and (HLX48_RS03900 or HLX48_RS05830)) or HLX48_RS00530 or HLX48_RS00305 or HLX48_RS00500 or HLX48_RS02715 or HLX48_RS02720 or HLX48_RS09075 or HLX48_RS10870 or HLX48_RS13945 | -
MNXR105187_c14 | L-Valine-e0 [extracellular space] + MNXM3 [cytosol_14] + H2O [cytosol_14] → MNXM1 [cytosol_14] + MNXM40333 [cytosol_14] + MNXM9 [cytosol_14] + MNXM199 [cytosol_14] | several | - | HLV39_RS09330 | -
MNXR105187_c10 | L-Valine-e0 [extracellular space] + H2O [cytosol_10] + MNXM3 [cytosol_10] → MNXM1 [cytosol_10] + MNXM9 [cytosol_10] + MNXM40333 [cytosol_10] + MNXM199 [cytosol_10] | several | - | HLX51_03045 | -
MNXR105189_c10_r | MNXM199 [cytosol_10] + MNXM27 [cytosol_10] → L-Valine-e0 [extracellular space] + Na+-e0 [extracellular space] | several | - | HLX51_13925 | -
MNXR105189_c10 | L-Valine-e0 [extracellular space] + Na+-e0 [extracellular space] → MNXM199 [cytosol_10] + MNXM27 [cytosol_10] | several | - | HLX51_03375 or HLX51_03980 or HLX51_06325 or HLX51_08350 or HLX51_08415 or HLX51_09190 or HLX51_11220 | -
MNXR100823_c10_r | MNXM728337 [cytosol_10] + MNXM27 [cytosol_10] → Na+-e0 [extracellular space] + L-Isoleucine-e0 [extracellular space] | several | - | HLX51_03750 or HLX51_04190 or HLX51_08390 or HLX51_09645 | -
MNXR100823_c10 | Na+-e0 [extracellular space] + L-Isoleucine-e0 [extracellular space] → MNXM728337 [cytosol_10] + MNXM27 [cytosol_10] | several | - | HLX51_03375 or HLX51_03980 or HLX51_06325 or HLX51_08350 or HLX51_08415 or HLX51_09190 or HLX51_11220 | -
MNXR100285_c10_r | MNXM741173 [cytosol_10] + MNXM27 [cytosol_10] → Na+-e0 [extracellular space] + L-Glutamate-e0 [extracellular space] | several | - | HLX51_09185 | -
MNXR100285_c10 | Na+-e0 [extracellular space] + L-Glutamate-e0 [extracellular space] → MNXM741173 [cytosol_10] + MNXM27 [cytosol_10] | several | - | HLX51_03375 or HLX51_03980 or HLX51_06325 or HLX51_08350 or HLX51_08415 or HLX51_09190 or HLX51_11220 | -
MNXR152868_c10_r | MNXM26 [cytosol_10] + MNXM27 [cytosol_10] → Acetate-e0 [extracellular space] + Na+-e0 [extracellular space] | several | - | HLX51_12710 | -
MNXR152868_c10 | Acetate-e0 [extracellular space] + Na+-e0 [extracellular space] → MNXM26 [cytosol_10] + MNXM27 [cytosol_10] | several | - | - | -
MNXR145095_c10_r | MNXM222 [cytosol_10] + MNXM27 [cytosol_10] → Na+-e0 [extracellular space] + MNXM222 [extracellular space] | several | - | HLX51_03970 or HLX51_04390 or HLX51_05120 or HLX51_07650 or HLX51_08970 or HLX51_09130 or HLX51_10095 or HLX51_13265 or HLX51_13760 | -
MNXR145095_c10 | Na+-e0 [extracellular space] + MNXM222 [extracellular space] → MNXM222 [cytosol_10] + MNXM27 [cytosol_10] | several | - | HLX51_08800 | -
export_MNXM222_10 | MNXM222 [cytosol_10] → MNXM222 [extracellular space] | several | - | - | -
MNXR100334_c5 | H+-e0 [extracellular space] + MNXM222 [extracellular space] → MNXM1 [cytosol_5] + MNXM222 [cytosol_5] | several | - | HLX47_RS01530 or HLX47_RS04670 or HLX47_RS06120 or HLX47_RS06145 or HLX47_RS11690 | -
MNXR100753_c5 | 2 MNXM1 [cytosol_5] + MNXM1108018 [cytosol_5] + MNXM232 [cytosol_5] → 2 H+-e0 [extracellular space] + MNXM191 [cytosol_5] | several | - | HLX47_RS02490 | -
MNXR146309_c10 | H+-e0 [extracellular space] + L-Rhamnose-e0 [extracellular space] → MNXM1 [cytosol_10] + MNXM733623 [cytosol_10] | several | - | HLX51_09080 and HLX51_09085 | -
MNXR96353_c10_r | MNXM1 [cytosol_10] + MNXM458 [cytosol_10] → H+-e0 [extracellular space] + Butyrate-e0 [extracellular space] | several | - | HLX51_15005 | -
MNXR97798_c10 | H+-e0 [extracellular space] + MNXM694 [extracellular space] → MNXM1 [cytosol_10] + MNXM694 [cytosol_10] | several | - | HLX51_04610 | -
MNXR96692_c10_r | MNXM1 [cytosol_10] + MNXM90 [cytosol_10] → H+-e0 [extracellular space] + Choline-e0 [extracellular space] | several | - | HLX51_12285 | -
MNXR104466_c10 | 2 H+-e0 [extracellular space] + Sulfate-e0 [extracellular space] → 2 MNXM1 [cytosol_10] + MNXM58 [cytosol_10] | several | - | HLX51_01045 or HLX51_03990 | -
MNXR97325_c10_r | MNXM1 [cytosol_10] + MNXM647 [cytosol_10] → H+-e0 [extracellular space] + Deoxyguanosine-e0 [extracellular space] | several | - | HLX51_04955 or HLX51_05905 | -
MNXR104497_c10 | H+-e0 [extracellular space] + MNXM124 [cytosol_10] → Spermidine-e0 [extracellular space] + MNXM1 [cytosol_10] | several | - | HLX51_01870 and HLX51_01875 | -
MNXR104494_c11 | Spermidine-e0 [extracellular space] + H2O [cytosol_11] + MNXM3 [cytosol_11] → MNXM1 [cytosol_11] + MNXM40333 [cytosol_11] + MNXM9 [cytosol_11] + MNXM124 [cytosol_11] | several | - | HRD57_09425 | -
MNXR104494_c7 | Spermidine-e0 [extracellular space] + H2O [cytosol_7] + MNXM3 [cytosol_7] → MNXM1 [cytosol_7] + MNXM9 [cytosol_7] + MNXM40333 [cytosol_7] + MNXM124 [cytosol_7] | several | - | HLX49_RS00460 or HLX49_RS11660 or HLX49_RS14290 | -
MNXR104494_c6 | Spermidine-e0 [extracellular space] + H2O [cytosol_6] + MNXM3 [cytosol_6] → MNXM1 [cytosol_6] + MNXM9 [cytosol_6] + MNXM40333 [cytosol_6] + MNXM124 [cytosol_6] | several | - | HLX48_RS01770 or HLX48_RS07055 or HLX48_RS09700 or HLX48_RS12780 | -
MNXR104494_c14 | Spermidine-e0 [extracellular space] + MNXM3 [cytosol_14] + H2O [cytosol_14] → MNXM1 [cytosol_14] + MNXM40333 [cytosol_14] + MNXM9 [cytosol_14] + MNXM124 [cytosol_14] | several | - | HLV39_RS08355 or HLV39_RS10805 | -
MNXR104494_c10 | Spermidine-e0 [extracellular space] + H2O [cytosol_10] + MNXM3 [cytosol_10] → MNXM1 [cytosol_10] + MNXM9 [cytosol_10] + MNXM40333 [cytosol_10] + MNXM124 [cytosol_10] | several | - | HLX51_04415 or HLX51_10635 | -
MNXR97838_c10_r | MNXM1 [cytosol_10] + MNXM731834 [cytosol_10] → H+-e0 [extracellular space] + D-Lactate-e0 [extracellular space] | several | - | HLX51_13395 | -
MNXR146607_c10 | H+-e0 [extracellular space] + L-Tryptophan-e0 [extracellular space] → MNXM1 [cytosol_10] + MNXM741553 [cytosol_10] | several | - | HLX51_00305 | -
MNXR97820_c10_r | MNXM1 [cytosol_10] + MNXM492 [cytosol_10] → H+-e0 [extracellular space] + MNXM492 [extracellular space] | several | - | HLX51_03970 or HLX51_04390 or HLX51_05120 or HLX51_07650 or HLX51_08970 or HLX51_09130 or HLX51_10095 or HLX51_13265 or HLX51_13760 | -
MNXR105188_c10 | H+-e0 [extracellular space] + L-Valine-e0 [extracellular space] → MNXM1 [cytosol_10] + MNXM199 [cytosol_10] | several | - | HLX51_04005 | -
MNXR101490_c10_r | MNXM1 [cytosol_10] + MNXM738804 [cytosol_10] → H+-e0 [extracellular space] + L-Methionine-e0 [extracellular space] | several | - | HLX51_13395 | -
MNXR96353_c10 | H+-e0 [extracellular space] + Butyrate-e0 [extracellular space] → MNXM1 [cytosol_10] + MNXM458 [cytosol_10] | several | - | HLX51_02945 | -
MNXR178938_c10_r | MNXM1 [cytosol_10] + MNXM1106000 [cytosol_10] → H+-e0 [extracellular space] + Maltose-e0 [extracellular space] | several | - | HLX51_00530 or HLX51_05250 | -

Subsystem: Transport